NT5026 (franciscozorrilla/melanie_screen_GEMs): Aromatic Compounds Degradation, Nicotinic acid pathway
Organism: an organism or community that the file does not name
6 reactions and 1 gene.
The model file names no subsystems; reactions are grouped by the subsystem or pathway that their identifiers have in BiGG, VMH, KEGG or MetaCyc, so a group may be only a fragment of its pathway.

- Nicotinate + 0.5 O2 -> 6-Hydroxynicotinate in the cytosol. Nicotinic acid 6 Hydroxylase, no gene assigned.
- 2 H+ + NADH + O2 + 6-Hydroxynicotinate -> CO2 + H2O + NAD+ + 2,5-Dihydroxypyridine in the cytosol. 6 hydroxynicotinic acid monooxygenase (EC 1.14.13.114), no gene assigned.
- O2 + 2,5-Dihydroxypyridine -> H+ + N-Formyl maleamic acid in the cytosol. 2 5 dihydroxypyridine dioxygenase (EC 1.13.11.9), no gene assigned.
- H2O + N-Formyl maleamic acid -> Formate + H+ + Maleamate in the cytosol. N Formyl maleate deformylase (EC 3.5.1.106), no gene assigned.
- H2O + Maleamate -> Ammonium + Maleate in the cytosol. Pyrazinamidase (EC 3.5.1.107), encoded by NZ_CP022464_2_3411.
- Maleate <-> Fumarate in the cytosol. Maleate cis trans isomerase (EC 5.2.1.1), no gene assigned.